KBase model GCF_001941805.1: genome-scale metabolic model of Acinetobacter junii

The model has 1138 reactions, 1033 metabolites and 701 genes. Metabolites by compartment: cytosol 949, extracellular space 84.
The model file names no subsystems; reactions are grouped by the subsystem or pathway that their identifiers have in BiGG, VMH, KEGG or MetaCyc, so a group may be only a fragment of its pathway.

Subsystems (reactions, genes):
- Reactions with no subsystem: 208, 180
- Glycerophospholipid metabolism: 104, 17
- Exchange and demand reactions: 86, 0
- Transport: 60, 49
- Purine metabolism: 47, 36
- Pyrimidine metabolism: 32, 31
- Fatty acid biosynthesis: 28, 16
- Arginine and proline metabolism: 23, 21
- Glycine, serine and threonine metabolism: 23, 22
- Porphyrin and chlorophyll metabolism: 22, 16
- Phenylalanine, tyrosine and tryptophan biosynthesis: 19, 17
- Fatty acid elongation: 18, 13
- Lipopolysaccharide biosynthesis: 18, 13
- Glycolysis / Gluconeogenesis: 17, 22
- Folate biosynthesis: 15, 12
- Cysteine and methionine metabolism: 15, 16
- Histidine metabolism: 15, 17
- Alanine, aspartate and glutamate metabolism: 15, 18
- Ubiquinone and other terpenoid-quinone biosynthesis: 15, 11
- Inorganic Ion Transport and Metabolism: 14, 21
- Nicotinate and nicotinamide metabolism: 14, 15
- Oxidative Phosphorylation: 12, 23
- Valine, leucine and isoleucine degradation: 12, 19
- Terpenoid backbone biosynthesis: 12, 7
- Glyoxylate and dicarboxylate metabolism: 12, 14
- Pyruvate metabolism: 11, 10
- Citrate cycle (TCA cycle): 11, 12
- Pantothenate and CoA biosynthesis: 11, 8
- Transport, Inner Membrane: 11, 12
- Propanoate metabolism: 11, 8
- Lipopolysaccharide Biosynthesis / Recycling: 10, 0
- Vitamin B6 metabolism: 9, 7
- Riboflavin metabolism: 9, 7
- Amino sugar and nucleotide sugar metabolism: 9, 10
- Valine, leucine and isoleucine biosynthesis: 8, 6
- Lysine biosynthesis: 8, 5
- Peptidoglycan biosynthesis: 7, 5
- Thiamine metabolism: 7, 6
- One carbon pool by folate: 7, 4
- Fatty Acid Degradation: 7, 17
- Pentose phosphate pathway: 7, 7
- Benzoate degradation: 6, 6
- Glutathione metabolism: 5, 11
- Streptomycin biosynthesis: 5, 6
- Transport, extracellular: 5, 4
- Nitrogen metabolism: 5, 5
- Cofactor and Prosthetic Group Biosynthesis: 4, 4
- Naphthalene degradation: 4, 2
- Sulfur metabolism: 4, 3
- beta-Alanine metabolism: 4, 11
- Taurine and hypotaurine metabolism: 3, 3
- Transport, Vacuolar: 3, 3
- Phenylalanine metabolism: 3, 6
- Lysine degradation: 3, 8
- Citric Acid Cycle: 3, 5
- Fructose and mannose metabolism: 3, 3
- D-Glutamine and D-glutamate metabolism: 3, 3
- Biotin metabolism: 3, 3
- Glycerolipid metabolism: 3, 9
- Cysteine Metabolism: 2, 3
- Pentose and glucuronate interconversions: 2, 2
- glycerol-3-phosphate to cytochrome bo oxidase electron transfer: 2, 1
- Inositol phosphate metabolism: 2, 1
- Methane metabolism: 2, 2
- catechol degradation to beta-ketoadipate: 2, 2
- Carbon fixation in photosynthetic organisms: 2, 2
- superpathway of chorismate metabolism: 2, 1
- Butanoate metabolism: 2, 4
- adenosylcobalamin biosynthesis II (aerobic): 2, 1
- D-Alanine metabolism: 2, 1
- aerobic respiration I (cytochrome c): 2, 5
- Synthesis and degradation of ketone bodies: 2, 2
- long-chain fatty acid activation: 2, 3
- Valine, leucine, and isoleucine metabolism: 2, 4
- Aminobenzoate degradation: 2, 2
- Lipid A-core biosynthesis (E. coli K-12): 2, 0
- Biosynthesis of siderophore group nonribosomal peptides: 1, 1
- superpathway of (Kdo)2-lipid A biosynthesis: 1, 1
- (aminomethyl)phosphonate degradation: 1, 1
- Polycyclic aromatic hydrocarbon degradation: 1, 1
- Purine and Pyrimidine Biosynthesis: 1, 1
- glycerol degradation I: 1, 1
- Butirosin and neomycin biosynthesis: 1, 1
- superpathway of phospholipid biosynthesis I (bacteria): 1, 1
- Peptidoglycan Metabolism: 1, 1
- Tyrosine metabolism: 1, 1
- superoxide radicals degradation: 1, 3
- TCA cycle VII (acetate-producers): 1, 1
- Galactose metabolism: 1, 2
- Dioxin degradation: 1, 1
- Oxidoreduction of electron transfer metabolites: 1, 13
- rubber biosynthesis: 1, 1
- Alanine and Aspartate Metabolism: 1, 1
- Lipids: 1, 3
- ATP biosynthesis: 1, 6
- superpathway of methylglyoxal degradation: 1, 1
- pyruvate fermentation to hexanol (engineered): 1, 3
- L-valine degradation I: 1, 1
- Carbon fixation pathways in prokaryotes: 1, 4
- superpathway of cytosolic glycolysis (plants), pyruvate dehydrogenase and TCA cycle: 1, 3
- Channel-type facilitator: 1, 2
- Nucleotide Metabolism: 1, 1
- superpathway of histidine, purine, and pyrimidine biosynthesis: 1, 1
- Transport, Outer Membrane Porin: 1, 1
- Respiration: 1, 2
- superpathway of purine nucleotides de novo biosynthesis II: 1, 1
- Fatty acid activation: 1, 3
- Biosynthesis of vancomycin group antibiotics: 1, 0
- Threonine and Lysine Metabolism: 1, 0
- Teichoic acid biosynthesis: 1, 0
- L-lysine biosynthesis I: 1, 0
- Fatty acid synthesis: 1, 0

Biomass reaction GramNegativeBiomass auto biomass: 35.5403 H2O + 40.1102 ATP + 0.00309647 NAD + 0.00309647 NADP + 0.00309647 CoA + 0.00309647 FAD + 0.00309647 Pyridoxal phosphate + 0.00309647 S-Adenosyl-L-methionine + 0.219088 L-Glutamate + 0.00309647 Heme + 0.00309647 Mn2+ + 0.50987 Glycine + 0.00309647 Zn2+ + 0.427934 L-Alanine + 0.135407 GTP + 0.285438 L-Lysine + 0.200831 L-Aspartate + 0.00309647 GSH + 0.00309647 Sulfate + 0.246697 L-Arginine + 0.0841036 CTP + 0.219088 L-Glutamine + 0.179456 L-Serine + 0.00309647 TPP + 0.00309647 Cu2+ + 0.127801 L-Methionine + 0.0908319 UTP + 0.00309647 Ca2+ + 0.0472019 L-Tryptophan + 0.154519 L-Phenylalanine + 0.120677 L-Tyrosine + 0.0761465 L-Cysteine + 0.00309647 Tetrahydrofolate + 0.00309647 Cl- + 0.375389 L-Leucine + 0.0196757 dATP + 0.00309647 Putrescine + 0.0792636 L-Histidine + 0.184355 L-Proline + 0.200831 L-Asparagine + 0.00309647 Co2+ + 0.352233 L-Valine + 0.211073 L-Threonine + 0.00309647 Calomide + 0.00309647 10-Formyltetrahydrofolate + 0.00309647 K+ + 0.00309647 Riboflavin + 0.0123694 dGTP + 0.00309647 Mg + 0.00309647 Spermidine + 0.241799 L-Isoleucine + 0.00309647 5-Methyltetrahydrofolate + 0.0123694 dCTP + 0.0196757 TTP + 0.00309647 Siroheme + 0.0250106 Bactoprenyl diphosphate + 0.00309647 Fe2+ + 0.00309647 fe3 + 0.00309647 ACP + 0.00309647 2-Demethylmenaquinone 8 + 0.0250106 core oligosaccharide lipid A + 0.00309647 Menaquinone 8 + 0.010648 phosphatidylethanolamine dioctadecanoyl + 0.010648 Phosphatidylglycerol dioctadecanoyl + 0.00309647 Ubiquinone-8 + 0.0250106 Peptidoglycan polymer (n subunits) + 0.010648 Diisoheptadecanoylphosphatidylethanolamine + 0.010648 Dianteisoheptadecanoylphosphatidylethanolamine + 0.010648 Diisoheptadecanoylphosphatidylglycerol + 0.010648 Dianteisoheptadecanoylphosphatidylglycerol + 0.010648 Stearoylcardiolipin (B. subtilis) + 0.010648 Isoheptadecanoylcardiolipin (B. subtilis) + 0.010648 Anteisoheptadecanoylcardiolipin (B. subtilis) + Protein biosynthesis + DNA replication + RNA transcription => 40 ADP + 39.9969 Phosphate + 0.484608 PPi + 40 H+ + 0.00309647 Dimethylbenzimidazole + 0.00309647 Cobinamide + Biomass + 0.00309647 apo-ACP + 0.0250106 Peptidoglycan polymer (n-1 subunits)